One subsystem of AGORA2 Bacteroides vulgatus ERR1022458, a genome-scale metabolic model of Bacteroides vulgatus ERR1022458, version 2.01: 15 reactions.

reaction | equation | compartment | EC | gene rule | PMID
Beta-galactosidase, mucin-type O-glycans, extracellular, periplasmatic | F1alpha + H2O => Core 6 + D-Galactose | periplasm | - | - | -
N-acetylglucosaminidase, mucin-type O-glycans, extracellular, periplasmatic | Core 6 + H2O => Tn antigen + N-acetyl-D-glucosamine | periplasm | - | - | -
N-acetylgalactosaminidase, mucin-type O-glycans, extracellular, periplasmatic | Tn antigen + H2O => protein-linked serine or threonine residue (O-glycosylation site) + N-acetyl-D-galactosamine | periplasm | - | - | -
Beta-galactosidase, mucin-type O-glycans, extracellular, periplasmatic | Core 8 + H2O => Tn antigen + D-Galactose | periplasm | - | - | -
N-acetylgalactosaminidase, mucin-type O-glycans, extracellular, periplasmatic | Core 5 + H2O => Tn antigen + N-acetyl-D-galactosamine | periplasm | - | - | -
N-acetylgalactosaminidase, mucin-type O-glycans, extracellular, periplasmatic | Core 7 + H2O => Tn antigen + N-acetyl-D-galactosamine | periplasm | - | - | -
N-acetylglucosaminidase, mucin-type O-glycans, extracellular, periplasmatic | GlcNAc-alpha-1,4-Core 2 + H2O => N-acetyl-D-glucosamine + Core 2 | periplasm | - | - | -
N-acetylglucosaminidase, mucin-type O-glycans, extracellular, periplasmatic | Core 2 + H2O => T antigen (core 1) + N-acetyl-D-glucosamine | periplasm | - | - | -
Beta-galactosidase, mucin-type O-glycans, extracellular, periplasmatic | T antigen (core 1) + H2O => Tn antigen + D-Galactose | periplasm | - | - | -
N-acetylglucosaminidase, mucin-type O-glycans, extracellular, periplasmatic | GlcNAc-alpha-1,4-Core 1 + H2O => T antigen (core 1) + N-acetyl-D-glucosamine | periplasm | - | - | -
N-acetylglucosaminidase, mucin-type O-glycans, extracellular, periplasmatic | Core 4 + H2O => N-acetyl-D-glucosamine + Core 3 | periplasm | - | - | -
N-acetylglucosaminidase, mucin-type O-glycans, extracellular, periplasmatic | Core 3 + H2O => Tn antigen + N-acetyl-D-glucosamine | periplasm | - | - | -
Sialidase, mucin-type O-glycans, extracellular, periplasmatic | H2O + sialyl-Tn antigen => Tn antigen + N-acetylneuraminate | periplasm | - | - | -
Sialidase, mucin-type O-glycans, extracellular, periplasmatic | disialyl-T antigen + H2O => N-acetylneuraminate + sialyl-T antigen | periplasm | - | - | -
Sialidase, mucin-type O-glycans, extracellular, periplasmatic | H2O + sialyl-T antigen => T antigen (core 1) + N-acetylneuraminate | periplasm | - | - | -

Subsystem: O-glycan degradation